Teichoic acid biosynthesis - Clostridium sp. MD294
KEGG pathway clod00552
Organism: Clostridium sp. MD294 (Prokaryotes > Bacteria > Clostridia > Clostridium)
Genes are placed on KEGG's reference pathway by orthology. The organism may not use every step.
Only part of this genome's gene assignments is listed here.
Class: Metabolism > Glycan biosynthesis and metabolism

Teichoic acids (TAs) are a class of cell surface glycopolymers found in the cell wall of Gram-positive bacteria. They are anionic polymers consisting of glycerol phosphate (GroP) or ribitol phosphate (RboP) repeat units linked by phosphodiester bonds. There are two types of teichoic acids: wall teichoic acid (WTA), which is attached to peptidoglycan by a disaccharide linkage unit, and lipoteichoic acid (LTA), which is attached to the plasma membrane by the Glc-DAG anchor. The repat units of both WTA and LTA may further be modified by glycosyl residues and/or D-alanine esters, generating structural variations.

Reactions
di-trans,poly-cis-Undecaprenyl diphosphate => di-trans,poly-cis-Undecaprenyl phosphate. di-trans,poly-cis-Undecaprenyl diphosphate + H2O <=> di-trans,poly-cis-Undecaprenyl phosphate + Orthophosphate (R05627, EC 3.6.1.27). Catalysed by undecaprenyl-diphosphatase: uppP (C820_001747).
UDP-N-acetyl-D-glucosamine + di-trans,poly-cis-Undecaprenyl phosphate => N-Acetyl-alpha-D-glucosaminyl-diphospho-ditrans,octacis-undecaprenol. UDP-N-acetyl-D-glucosamine + di-trans,poly-cis-Undecaprenyl phosphate <=> N-Acetyl-alpha-D-glucosaminyl-diphospho-ditrans,octacis-undecaprenol + UMP (R12859, EC 2.7.8.33). Catalysed by UDP-GlcNAc:undecaprenyl-phosphate/decaprenyl-phosphate GlcNAc-1-phosphate transferase: tagO (C820_000743).
N-Acetyl-alpha-D-glucosaminyl-diphospho-ditrans,octacis-undecaprenol + UDP-N-acetyl-D-mannosamine => N-Acetyl-beta-D-mannosaminyl-(1->4)-N-acetyl-alpha-D-glucosaminyl-diphospho-ditrans,octacis-undecaprenol. UDP-N-acetyl-D-mannosamine + N-Acetyl-alpha-D-glucosaminyl-diphospho-ditrans,octacis-undecaprenol <=> N-Acetyl-beta-D-mannosaminyl-(1->4)-N-acetyl-alpha-D-glucosaminyl-diphospho-ditrans,octacis-undecaprenol + UDP (R06129, EC 2.4.1.187). Catalysed by N-acetylglucosaminyldiphosphoundecaprenol N-acetyl-beta-D-mannosaminyltransferase: tagA (C820_001352).
UDP-D-glucose + 1,2-Diacyl-sn-glycerol => alpha-Glc-DAG. UDP-D-glucose + 1,2-Diacyl-sn-glycerol <=> UDP + alpha-Glc-DAG (R12902, EC 2.4.1.337). Catalysed by 1,2-diacylglycerol 3-alpha-glucosyltransferase: C820_000194.

Other genes on the map
tagU_1 (C820_000206): polyisoprenyl-teichoic acid--peptidoglycan teichoic acid transferase [K01005; EC 2.7.8.-]
tagU_2 (C820_000274): polyisoprenyl-teichoic acid--peptidoglycan teichoic acid transferase [K01005; EC 2.7.8.-]
tagU_3 (C820_000275): polyisoprenyl-teichoic acid--peptidoglycan teichoic acid transferase [K01005; EC 2.7.8.-]
